Starch metabolism in Bacteroides ovatus ATCC 8483
Subsystem of EMBL GEMs Bacteroides ovatus ATCC 8483, a genome-scale metabolic model of Bacteroides ovatus ATCC 8483. It holds 3 reactions and 2 genes.
The model file names no subsystems; reactions are grouped by the subsystem or pathway that their identifiers have in BiGG, VMH, KEGG or MetaCyc, so a group may be only a fragment of its pathway.

reaction | equation | compartment | EC | gene rule | PMID
Starch hydrolysis by alpha-1,4-amylase and alpha-1,6 pullulanase | 499 H2O + Starch n=1200 repeat units (300 repeat units amylose, 900 repeat units amylopectin, corresponds to potatoe starch) -> 100 D-Glucose + 100 Maltose + 300 Maltotriose | extracellular space | - | Bovatus_RS18590 and WP_022200074.1 | -
Amylose hydrolysis by alpha-1,4-amylase | 199 H2O + Amylose (n=300 repeat units, alpha-1,4-glc) -> 100 D-Glucose + 100 Maltose | extracellular space | - | Bovatus_RS18590 | -
Pullulane hydrolysis by alpha-1,6 pullulanase and ? | 399 H2O + Pullulan (n=1200 repeat units, alpha-1,4 and alph-1,6 bounds) -> 400 Maltotriose | extracellular space | - | WP_022200074.1 | -

Genes: Bovatus_RS18590, WP_022200074.1